KBase model GCF_000184745.1: Carotenoid biosynthesis
Organism: Variovorax paradoxus EPS
3 reactions and 2 genes.
The model file names no subsystems; reactions are grouped by the subsystem or pathway that their identifiers have in BiGG, VMH, KEGG or MetaCyc, so a group may be only a fragment of its pathway.

- 2 Geranylgeranyl diphosphate → PPi + H+ + Prephytoene diphosphate in the cytosol. Geranylgeranyl-diphosphate:geranylgeranyl-diphosphate geranylgeranyltransferase (EC 2.5.1.32, 2.5.1.99), encoded by VARPA_RS17125 and VARPA_RS17120.
- Prephytoene diphosphate → PPi + H+ + 15-cis-Phytoene in the cytosol. prephytoene diphosphate:geranylgeranyl-diphosphate geranylgeranyltransferase (EC 2.5.1.32), encoded by VARPA_RS17125 and VARPA_RS17120.
- Prephytoene diphosphate → PPi + H+ + Phytoene in the cytosol. prephytoene diphosphate:geranylgeranyl-diphosphate geranylgeranyltransferase (EC 2.5.1.32), encoded by VARPA_RS17125 and VARPA_RS17120.

Genes: VARPA_RS17125, VARPA_RS17120